A KEGG organism pathway
Organism: Staphylococcus sp. NRL 16/872 (Prokaryotes > Bacteria > Bacilli > Staphylococcus)
Genes are placed on KEGG's reference pathway by orthology. The organism may not use every step.
Only part of this genome's gene assignments is listed here.

Reactions:
* Acetyl-CoA => Malonyl-CoA. ATP + Acetyl-CoA + HCO3- <=> ADP + Orthophosphate + Malonyl-CoA (R00742, EC 6.4.1.2). Catalysed by acetyl-CoA carboxylase carboxyl transferase subunit beta: accD (MT340_005990).
* Succinate <=> Fumarate. Quinone + Succinate <=> Hydroquinone + Fumarate (R02164, EC 1.3.5.1). Catalysed by succinate dehydrogenase iron-sulfur subunit: sdhB (MT340_008450).
* Fumarate <=> (S)-Malate. (S)-Malate <=> Fumarate + H2O (R01082, EC 4.2.1.2). Catalysed by fumarate hydratase, class II: fumC (MT340_005030).
* Pyruvate => Phosphoenolpyruvate. ATP + Pyruvate + Orthophosphate <=> AMP + Phosphoenolpyruvate + Diphosphate (R00206, EC 2.7.9.1). Catalysed by pyruvate, orthophosphate dikinase: ppdK (MT340_001705).
* Succinate => Succinyl-CoA. ATP + Succinate + CoA <=> ADP + Orthophosphate + Succinyl-CoA (R00405, EC 6.2.1.5). Catalysed by succinyl-CoA synthetase alpha subunit: sucD (MT340_008020); succinyl-CoA synthetase beta subunit: sucC (MT340_008025).
* 2-Oxoglutarate => Isocitrate. Isocitrate + NADP+ <=> 2-Oxoglutarate + CO2 + NADPH + H+ (R00267, EC 1.1.1.42). Catalysed by isocitrate dehydrogenase: icd (MT340_006020).
* 10-Formyltetrahydrofolate => 5,10-Methenyltetrahydrofolate. 5,10-Methenyltetrahydrofolate + H2O <=> 10-Formyltetrahydrofolate + H+ (R01655, EC 3.5.4.9). Catalysed by methylenetetrahydrofolate dehydrogenase (NADP+) / methenyltetrahydrofolate cyclohydrolase: folD (MT340_008830).
* 5,10-Methenyltetrahydrofolate => 5,10-Methylenetetrahydrofolate. 5,10-Methylenetetrahydrofolate + NADP+ <=> 5,10-Methenyltetrahydrofolate + NADPH (R01220, EC 1.5.1.5). Catalysed by methylenetetrahydrofolate dehydrogenase (NADP+) / methenyltetrahydrofolate cyclohydrolase: folD.
* Acetyl-CoA <=> Acetyl phosphate. Acetyl-CoA + Orthophosphate <=> CoA + Acetyl phosphate (R00230, EC 2.3.1.8). Catalysed by phosphate acetyltransferase: pta (MT340_011045).

This pathway is Carbon fixation pathways in prokaryotes - Staphylococcus sp. NRL 16/872.
KEGG pathway staz00720
Class: Metabolism > Energy metabolism

Modules complete in this genome:
* Phosphate acetyltransferase-acetate kinase pathway, acetyl-CoA => acetate (M00579)
